Pentose and glucuronate interconversions in Celeribacter indicus
Subsystem of KBase model GCF_000819565.1, a genome-scale metabolic model of Celeribacter indicus. It holds 5 reactions and 5 genes.
The model file names no subsystems; reactions are grouped by the subsystem or pathway that their identifiers have in BiGG, VMH, KEGG or MetaCyc, so a group may be only a fragment of its pathway.

1. D-xylose aldose-ketose-isomerase, EC 5.3.1.5
   Xylose ⇌ D-Lyxulose  (cytosol)
   Genes: P73_RS14545
   KEGG R01432

2. ATP:D-xylulose 5-phosphotransferase, EC 2.7.1.17
   ATP + D-Lyxulose ⇌ ADP + H+ + D-Xylulose5-phosphate  (cytosol)
   Genes: P73_RS14550
   KEGG R01639

3. UTP:alpha-D-glucose-1-phosphate uridylyltransferase, EC 2.7.7.9
   UTP + Glucose-1-phosphate ⇌ PPi + UDP-glucose  (cytosol)
   Genes: P73_RS01380
   KEGG R00289

4. 2,5-dioxopentanoate:NADP+ 5-oxidoreductase, EC 1.2.1.26, 1.2.1.3
   H2O + NADP + 2,5-Dioxopentanoate → NADPH + 2-Oxoglutarate + 2 H+  (cytosol)
   Genes: P73_RS08355
   KEGG R00264

5. D-mannonate hydro-lyase, EC 4.2.1.8
   D-Mannonate → H2O + 2-keto-3-deoxygluconate  (cytosol)
   Genes: P73_RS08360
   KEGG R05606